Pyruvate metabolism - Psychrobacter sp. AntiMn-1
KEGG pathway psya00620
Organism: Psychrobacter sp. AntiMn-1 (Prokaryotes > Bacteria > other Gammaproteobacteria > Psychrobacter)
The steps and any description are KEGG's general ones. This genome's genes are matched to them by orthology.
Class: Metabolism > Carbohydrate metabolism

[Pyruvate oxidation, pyruvate => acetyl-CoA (module M00307, complete in this genome)]
(1) Pyruvate + Thiamin diphosphate => 2-(alpha-Hydroxyethyl)thiamine diphosphate. Pyruvate + Thiamin diphosphate <=> 2-(alpha-Hydroxyethyl)thiamine diphosphate + CO2 (R00014, EC 1.2.4.1). Catalysed by pyruvate dehydrogenase E1 component: AOT82_113.
(2) 2-(alpha-Hydroxyethyl)thiamine diphosphate + Enzyme N6-(lipoyl)lysine <=> [Dihydrolipoyllysine-residue acetyltransferase] S-acetyldihydrolipoyllysine + Thiamin diphosphate (R03270, EC 1.2.4.1). Catalysed by pyruvate dehydrogenase E1 component: AOT82_113.
(3) [Dihydrolipoyllysine-residue acetyltransferase] S-acetyldihydrolipoyllysine <=> Acetyl-CoA + Enzyme N6-(dihydrolipoyl)lysine. Acetyl-CoA + Enzyme N6-(dihydrolipoyl)lysine <=> CoA + [Dihydrolipoyllysine-residue acetyltransferase] S-acetyldihydrolipoyllysine (R02569, EC 2.3.1.12). Catalysed by pyruvate dehydrogenase E2 component (dihydrolipoyllysine-residue acetyltransferase): AOT82_114.
* Alternative to steps 1-3: Pyruvate => Acetyl-CoA. Pyruvate + CoA + NAD+ <=> Acetyl-CoA + CO2 + NADH + H+ (R00209, EC 1.2.1.104). Catalysed by pyruvate dehydrogenase E1 component: AOT82_113; dihydrolipoyl dehydrogenase: AOT82_1681, AOT82_847; pyruvate dehydrogenase E2 component (dihydrolipoyllysine-residue acetyltransferase): AOT82_114.
(4) Enzyme N6-(dihydrolipoyl)lysine <=> Enzyme N6-(lipoyl)lysine. Enzyme N6-(dihydrolipoyl)lysine + NAD+ <=> Enzyme N6-(lipoyl)lysine + NADH + H+ (R07618, EC 1.8.1.4). Catalysed by dihydrolipoyl dehydrogenase: AOT82_1681, AOT82_847.

[Phosphate acetyltransferase-acetate kinase pathway, acetyl-CoA => acetate (module M00579, complete in this genome)]
(1) Acetyl-CoA <=> Acetyl phosphate. Acetyl-CoA + Orthophosphate <=> CoA + Acetyl phosphate (R00230, EC 2.3.1.8). Catalysed by phosphate acetyltransferase: AOT82_1551.
(2) Acetyl phosphate <=> Acetate. ATP + Acetate <=> ADP + Acetyl phosphate (R00315, EC 2.7.2.1). Catalysed by acetate kinase: AOT82_1550.

[CAM (Crassulacean acid metabolism), dark (module M00168, complete in this genome)]
(1) Phosphoenolpyruvate + CO2 => Oxaloacetate. Orthophosphate + Oxaloacetate <=> H2O + Phosphoenolpyruvate + CO2 (R00345, EC 4.1.1.31). Catalysed by phosphoenolpyruvate carboxylase: AOT82_413.
(2) Oxaloacetate <=> (S)-Malate. (S)-Malate + NAD+ <=> Oxaloacetate + NADH + H+ (R00342, EC 1.1.1.37). Catalysed by malate dehydrogenase: AOT82_2344.

[Further reactions]
* (S)-Malate <=> Pyruvate + CO2. (S)-Malate + NADP+ <=> Pyruvate + CO2 + NADPH + H+ (R00216, EC 1.1.1.40). Catalysed by malate dehydrogenase (oxaloacetate-decarboxylating)(NADP+): AOT82_622.
* Pyruvate <=> Phosphoenolpyruvate. ATP + Pyruvate + H2O <=> AMP + Phosphoenolpyruvate + Orthophosphate (R00199, EC 2.7.9.2). Catalysed by pyruvate, water dikinase: AOT82_96.
* Acetate <=> Acetyl adenylate. ATP + Acetate <=> Diphosphate + Acetyl adenylate (R00316, EC 6.2.1.1). Catalysed by acetyl-CoA synthetase: AOT82_1574, AOT82_762.
* Acetyl adenylate <=> Acetyl-CoA. Acetyl adenylate + CoA <=> AMP + Acetyl-CoA (R00236, EC 6.2.1.1). Catalysed by acetyl-CoA synthetase: AOT82_1574, AOT82_762.
* Acetyl-CoA => Acetoacetyl-CoA. 2 Acetyl-CoA <=> CoA + Acetoacetyl-CoA (R00238, EC 2.3.1.9). Catalysed by acetyl-CoA C-acetyltransferase: AOT82_1483, AOT82_133, AOT82_722.
* Acetyl-CoA => (S)-Malate. (S)-Malate + CoA <=> Acetyl-CoA + H2O + Glyoxylate (R00472, EC 2.3.3.9). Catalysed by malate synthase: AOT82_1152.
* (S)-Malate <=> Pyruvate. (S)-Malate + NAD+ <=> Pyruvate + CO2 + NADH + H+ (R00214, EC 1.1.1.38). Catalysed by malate dehydrogenase (oxaloacetate-decarboxylating): AOT82_694.
* Acetyl-CoA => Malonyl-CoA. ATP + Acetyl-CoA + HCO3- <=> ADP + Orthophosphate + Malonyl-CoA (R00742, EC 6.4.1.2). Catalysed by acetyl-CoA carboxylase, biotin carboxylase subunit: AOT82_246; acetyl-CoA carboxylase carboxyl transferase subunit alpha: AOT82_1608; acetyl-CoA carboxylase carboxyl transferase subunit beta: AOT82_1265; acetyl-CoA carboxylase biotin carboxyl carrier protein: AOT82_247.
* Acetyl-CoA => alpha-Isopropylmalate. alpha-Isopropylmalate + CoA <=> Acetyl-CoA + 3-Methyl-2-oxobutanoic acid + H2O (R01213, EC 2.3.3.13). Catalysed by 2-isopropylmalate synthase: AOT82_244.
* Pyruvate <=> (R)-Lactate. (R)-Lactate + Quinone <=> Pyruvate + Hydroquinone (R11591, EC 1.1.5.12). Catalysed by D-lactate dehydrogenase (quinone): AOT82_787.
* (R)-Lactate <=> Pyruvate. (R)-Lactate + NAD+ <=> Pyruvate + NADH + H+ (R00704, EC 1.1.1.28). Catalysed by D-lactate dehydrogenase (quinone): AOT82_787.
* (S)-Malate <=> Fumarate. (S)-Malate <=> Fumarate + H2O (R01082, EC 4.2.1.2). Catalysed by fumarate hydratase, class II: AOT82_1166.
* (S)-Lactate => Pyruvate. (S)-Lactate + 2 Ferricytochrome c <=> Pyruvate + 2 Ferrocytochrome c + 2 H+ (R00196, EC 1.1.2.3). Catalysed by L-lactate dehydrogenase (cytochrome): AOT82_1162.
* Acetaldehyde <=> Acetate. Acetaldehyde + NAD+ + H2O <=> Acetate + NADH + H+ (R00710, EC 1.2.1.3). Catalysed by aldehyde dehydrogenase (NAD+): AOT82_603.
* Acetaldehyde <=> Acetate. Acetaldehyde + NADP+ + H2O <=> Acetate + NADPH + H+ (R00711, EC 1.2.1.-). Catalysed by aldehyde dehydrogenase: AOT82_1107.
* Ethanol <=> Acetaldehyde. Ethanol + NAD+ <=> Acetaldehyde + NADH + H+ (R00754, EC 1.1.1.1). Catalysed by S-(hydroxymethyl)glutathione dehydrogenase / alcohol dehydrogenase: AOT82_1217; alcohol dehydrogenase, propanol-preferring: AOT82_1108.
* (R)-S-Lactoylglutathione => (R)-Lactate. (R)-S-Lactoylglutathione + H2O <=> Glutathione + (R)-Lactate (R01736, EC 3.1.2.6). Catalysed by hydroxyacylglutathione hydrolase: AOT82_488.
* Methylglyoxal => (R)-Lactate. (R)-Lactate <=> Methylglyoxal + H2O (R09796, EC 4.2.1.130). Catalysed by D-lactate dehydratase / protein deglycase: AOT82_1858.
* (R)-S-Lactoylglutathione <=> Methylglyoxal. (R)-S-Lactoylglutathione <=> Glutathione + Methylglyoxal (R02530, EC 4.4.1.5). Catalysed by lactoylglutathione lyase: AOT82_1522.

[Compounds on the reference map, across all species]
Pyruvate; Acetyl-CoA; Acetate; Oxaloacetate; Succinate; Formate; Thiamin diphosphate; Phosphoenolpyruvate; Malonyl-CoA; Acetaldehyde; Fumarate; (S)-Malate; (S)-Lactate; Acetyl phosphate; (R)-Lactate; Acetoacetyl-CoA; (S)-Lactaldehyde; Ethanol; Methylglyoxal; (R)-Lactaldehyde; (R)-2-Hydroxybutane-1,2,4-tricarboxylate; (R)-2-Ethylmalate; alpha-Isopropylmalate; Acetylenedicarboxylate; (R)-S-Lactoylglutathione; 2-Hydroxyethylenedicarboxylate; 2-(alpha-Hydroxyethyl)thiamine diphosphate; Acetyl adenylate; 2-Propylmalate; Enzyme N6-(lipoyl)lysine; Enzyme N6-(dihydrolipoyl)lysine; [Dihydrolipoyllysine-residue acetyltransferase] S-acetyldihydrolipoyllysine

[Modules complete in this genome]
* Phosphate acetyltransferase-acetate kinase pathway, acetyl-CoA => acetate (M00579)
* CAM (Crassulacean acid metabolism), dark (M00168)
* Pyruvate oxidation, pyruvate => acetyl-CoA (M00307)

[Related pathways]
* Glycolysis / Gluconeogenesis; Citrate cycle (TCA cycle); Fatty acid biosynthesis; Alanine, aspartate and glutamate metabolism; Glycine, serine and threonine metabolism; Valine, leucine and isoleucine biosynthesis; Lysine biosynthesis; Glyoxylate and dicarboxylate metabolism; Propanoate metabolism; Butanoate metabolism; Nicotinate and nicotinamide metabolism
